Cardiolipin Biosynthesis CL(13:0/i-15:0/22:0/i-24:0) (SMP0197852)

Organism: Homo sapiens
Category: Metabolite Pathway / Metabolic

Description:
Cardiolipin (CL) is an important component of the inner mitochondrial membrane where it constitutes about 20% of the total lipid composition. It is essential for the optimal function of numerous enzymes that are involved in mitochondrial energy metabolism (Wikipedia). Cardiolipin biosynthesis occurs mainly in the mitochondria, but there also exists an alternative synthesis route for CDP-diacylglycerol that takes place in the endoplasmic reticulum. This second route may supplement this pathway. All membrane-localized enzymes are coloured dark green in the image. First, dihydroxyacetone phosphate (or glycerone phosphate) from glycolysis is used by the cytosolic enzyme glycerol-3-phosphate dehydrogenase [NAD(+)] to synthesize sn-glycerol 3-phosphate. Second, the mitochondrial outer membrane enzyme glycerol-3-phosphate acyltransferase esterifies an acyl-group to the sn-1 position of sn-glycerol 3-phosphate to form 1-acyl-sn-glycerol 3-phosphate (lysophosphatidic acid or LPA). Third, the enzyme 1-acyl-sn-glycerol-3-phosphate acyltransferase converts LPA into phosphatidic acid (PA or 1,2-diacyl-sn-glycerol 3-phosphate) by esterifying an acyl-group to the sn-2 position of the glycerol backbone. PA is then transferred to the inner mitochondrial membrane to continue cardiolipin synthesis. Fourth, magnesium-dependent phosphatidate cytidylyltransferase catalyzes the conversion of PA into CDP-diacylglycerol. Fifth, CDP-diacylglycerol--glycerol-3-phosphate 3-phosphatidyltransferase synthesizes phosphatidylglycerophosphate (PGP). Sixth, phosphatidylglycerophosphatase and protein-tyrosine phosphatase dephosphorylates PGP to form phosphatidylglycerol (PG). Last, cardiolipin synthase catalyzes the synthesis of cardiolipin by transferring a phosphatidyl group from a second CDP-diacylglycerol to PG. It requires a divalent metal cation cofactor.

References:
PMID 16678169, PMID 21173190, PMID 22409430, PMID 16460752, PMID 24549054, PMID 7772607, PMID 14702039, PMID 17974005